One subsystem of Escherichia_coli_O157:H7_str._Sakai_Metacyc (JunGeng/Microbiota-D3), a genome-scale metabolic model of Escherichia coli O157:H7 str. Sakai: 3 reactions and 4 genes.

- 2-oxoglutarate + L-valine ⇌ 3-methyl-2-oxobutanoate + L-glutamate in the system. valine transaminase;L-valine:2-oxoglutarate aminotransferase;branched chain amino acid transaminase (EC 2.6.1.42), encoded by ilvE.
- pyruvate + L-valine ⇌ 3-methyl-2-oxobutanoate + L-alanine in the system. valinemdashpyruvate aminotransferase (EC 2.6.1.66), encoded by avtA.
- L-alanine ⇌ D-alanine in the system. alanine racemase (EC 5.1.1.1), encoded by dadX or alr.

Subsystem: L-alanine biosynthesis I